A KEGG organism pathway
Organism: Prochlorococcus marinus MIT 9211 (Prokaryotes > Bacteria > Cyanobacteriota > Prochlorococcus)
Derived from the reference map by orthology, which does not show that the pathway is active here.

## Interactions and regulation (reference wiring, genes placed by orthology)
* P9211_11111 [sasA] activates rpaA by phosphorylation.

## Genes
* P9211_06851: ABC transporter, substrate binding protein, phosphate [K02040]
* ctaA (P9211_04451): Uncharacterized protein required for cytochrome oxidase assembly [K02259; EC 1.17.99.9]
* dnaA (P9211_05681): chromosomal replication initiator protein DnaA [K02313]
* P9211_10491: ABC transporter, substrate binding protein, possibly Mn [K11601]
* P9211_10481: ABC transporter, ATP binding domain, possibly Mn transporter [K11603; EC 7.2.2.5]
* P9211_10471: ABC transporter component, possibly Mn transport [K11602]
* nblS (P9211_13951): two-component sensor histidine kinase [K07769; EC 2.7.13.3]
* P9211_11111: two-component sensor histidine kinase [K08479; EC 2.7.13.3]
* rpaA (P9211_01421): two-component response regulator [K10697]
* P9211_01481: two-component response regulator [K11329]
* ddpX (P9211_10061): D-ala-D-ala dipeptidase [K08641; EC 3.4.13.22]
* vanY (P9211_10021): putative carboxypeptidase [K07260; EC 3.4.17.14]
* glnB (P9211_15821): Nitrogen regulatory protein P-II [K04751]
* glnA (P9211_10271): Glutamine synthetase, glutamate--ammonia ligase [K01915; EC 6.3.1.2]
* P9211_08271: Hypothetical protein [K02650]
* P9211_15291: Tfp pilus assembly protein PilE [K02650]
* wzb (P9211_17121): Low molecular weight phosphotyrosine protein phosphatase [K25307; EC 3.1.3.48]
* wecB (P9211_12441): UDP-N-acetylglucosamine 2-epimerase [K01791; EC 5.1.3.14]

The pathway described above: Two-component system - Prochlorococcus marinus MIT 9211
KEGG pathway pmj02020
Class: Environmental Information Processing > Signal transduction
